R_gnavus (DriesClose/Validation-PaRMMoSaHN): L-aspartate biosynthesis
Organism: an organism or community that the file does not name
7 reactions and 2 genes.

1. L-Aspartate:2-oxoglutarate aminotransferase (rxn00260_c0), EC 2.6.1.1
   2-Oxoglutarate + L-Aspartate <=> L-Glutamate + Oxaloacetate  (cytosol)
   Genes: BPNJPA_14310
   KEGG R00355; MetaNetX MNXR96079

2. L-Phenylalanine:2-oxoglutarate aminotransferase (rxn00493_c0), EC 2.6.1.1, 2.6.1.57, 2.6.1.27
   2-Oxoglutarate + L-Phenylalanine <=> L-Glutamate + Phenylpyruvate  (cytosol)
   Genes: BPNJPA_09290 or BPNJPA_14310
   MetaNetX MNXR102631

3. L-Tyrosine:2-oxoglutarate aminotransferase (rxn00527_c0), EC 2.6.1.1
   2-Oxoglutarate + L-Tyrosine <=> L-Glutamate + p-hydroxyphenylpyruvate  (cytosol)
   Genes: BPNJPA_09290 or BPNJPA_14310
   KEGG R00734; MetaNetX MNXR105000

4. L-Cysteine:2-oxoglutarate aminotransferase (rxn00647_c0), EC 2.6.1.1
   2-Oxoglutarate + L-Cysteine <=> L-Glutamate + Mercaptopyruvate  (cytosol)
   Genes: BPNJPA_14310
   KEGG R00895, R00896; MetaNetX MNXR96990

5. L-Cysteate:2-oxoglutarate aminotransferase (rxn01757_c0), EC 2.6.1.1
   2-Oxoglutarate + L-Cysteate <=> L-Glutamate + 3-Sulfopyruvate  (cytosol)
   Genes: BPNJPA_14310
   KEGG R02433; MetaNetX MNXR95161

6. 3-Sulfino-L-alanine:2-oxoglutarate aminotransferase (rxn01906_c0), EC 2.6.1.1
   2-Oxoglutarate + 3-Sulfinoalanine <=> L-Glutamate + 3-Sulfinopyruvate  (cytosol)
   Genes: BPNJPA_14310
   KEGG R02619; MetaNetX MNXR107620

7. L-erythro-4-Hydroxyglutamate:2-oxoglutarate aminotransferase (rxn15507_c0), EC 2.6.1.1
   2-Oxoglutarate + (2S,4R)-2-amino-4-hydroxypentanedioate <=> L-Glutamate + (2R)-2-hydroxy-4-oxopentanedioate  (cytosol)
   Genes: BPNJPA_14310